A KEGG organism pathway
Organism: Brassica rapa (field mustard) (Eukaryotes > Plants > Eudicots > Mustard family) (part 1 of 2)
The steps and any description are KEGG's general ones. This genome's genes are matched to them by orthology.

[Reaction sequence 1]
(1) L-Glutamate => L-Glutamyl-tRNA(Glu). tRNA(Glu) + L-Glutamate + ATP <=> L-Glutamyl-tRNA(Glu) + Diphosphate + AMP (R05578, EC 6.1.1.17). Catalysed by glutamyl-tRNA synthetase: 103837134, 103854720, 103866471, 103873823.
(2) L-Glutamyl-tRNA(Glu) => (S)-4-Amino-5-oxopentanoate. L-Glutamyl-tRNA(Glu) + NADPH + H+ <=> (S)-4-Amino-5-oxopentanoate + tRNA(Glu) + NADP+ (R04109, EC 1.2.1.70). Catalysed by glutamyl-tRNA reductase: 103828941, 103838624, 103843327, 103871977, 103874126.
(3) (S)-4-Amino-5-oxopentanoate => 5-Aminolevulinate. 5-Aminolevulinate <=> (S)-4-Amino-5-oxopentanoate (R02272, EC 5.4.3.8). Catalysed by glutamate-1-semialdehyde 2,1-aminomutase: 103837478, 103873768.
(4) 5-Aminolevulinate => Porphobilinogen. 2 5-Aminolevulinate <=> Porphobilinogen + 2 H2O (R00036, EC 4.2.1.24). Catalysed by porphobilinogen synthase: 103831513, 103847719.
(5) Porphobilinogen => Hydroxymethylbilane. 4 Porphobilinogen + H2O <=> Hydroxymethylbilane + 4 Ammonia (R00084, EC 2.5.1.61). Catalysed by hydroxymethylbilane synthase: 103847145, 103850687, 103855770.
(6) Hydroxymethylbilane => Uroporphyrinogen III. Hydroxymethylbilane <=> Uroporphyrinogen III + H2O (R03165, EC 4.2.1.75). Catalysed by uroporphyrinogen-III synthase: 103842139.
(7) Uroporphyrinogen III => Coproporphyrinogen III. Uroporphyrinogen III <=> Coproporphyrinogen III + 4 CO2 (R03197, EC 4.1.1.37). Catalysed by uroporphyrinogen decarboxylase: 103865812, 103869973.
(8) Coproporphyrinogen III => Protoporphyrinogen IX. Coproporphyrinogen III + Oxygen <=> Protoporphyrinogen IX + 2 CO2 + 2 H2O (R03220, EC 1.3.3.3). Catalysed by coproporphyrinogen III oxidase: 103843696, 103844502.
(9) Protoporphyrinogen IX => Protoporphyrin. Protoporphyrinogen IX + 3 Oxygen <=> Protoporphyrin + 3 Hydrogen peroxide (R03222, EC 1.3.3.4). Catalysed by protoporphyrinogen/coproporphyrinogen III oxidase: 103844594, 103846503.
(10) Protoporphyrin => Heme. Protoporphyrin + Fe2+ <=> Heme + 2 H+ (R00310, EC 4.98.1.1). Catalysed by protoporphyrin/coproporphyrin ferrochelatase: 103842138, 117126194.

[Reaction sequence 2 (genes listed for only part of it)]
(1) Chorismate <=> Isochorismate (R01717, EC 5.4.4.2). Catalysed by menaquinone-specific isochorismate synthase: 103830688, 103835877, 103852920, 103872693; isochorismate synthase / 2-succinyl-5-enolpyruvyl-6-hydroxy-3-cyclohexene-1-carboxylate synthase / 2-succinyl-6-hydroxy-2,4-cyclohexadiene-1-carboxylate synthase / o-succinylbenzoate synthase: 103852540.
(2) Isochorismate => 2-Succinyl-5-enolpyruvyl-6-hydroxy-3-cyclohexene-1-carboxylate. Isochorismate + 2-Oxoglutarate <=> 2-Succinyl-5-enolpyruvyl-6-hydroxy-3-cyclohexene-1-carboxylate + CO2 (R08165, EC 2.2.1.9). Catalysed by isochorismate synthase / 2-succinyl-5-enolpyruvyl-6-hydroxy-3-cyclohexene-1-carboxylate synthase / 2-succinyl-6-hydroxy-2,4-cyclohexadiene-1-carboxylate synthase / o-succinylbenzoate synthase: 103852540.
(3) 2-Succinyl-5-enolpyruvyl-6-hydroxy-3-cyclohexene-1-carboxylate => (1R,6R)-6-Hydroxy-2-succinylcyclohexa-2,4-diene-1-carboxylate. 2-Succinyl-5-enolpyruvyl-6-hydroxy-3-cyclohexene-1-carboxylate <=> (1R,6R)-6-Hydroxy-2-succinylcyclohexa-2,4-diene-1-carboxylate + Pyruvate (R08166, EC 4.2.99.20). Catalysed by isochorismate synthase / 2-succinyl-5-enolpyruvyl-6-hydroxy-3-cyclohexene-1-carboxylate synthase / 2-succinyl-6-hydroxy-2,4-cyclohexadiene-1-carboxylate synthase / o-succinylbenzoate synthase: 103852540.
(4) (1R,6R)-6-Hydroxy-2-succinylcyclohexa-2,4-diene-1-carboxylate => 2-Succinylbenzoate. 2-Succinylbenzoate + H2O <=> (1R,6R)-6-Hydroxy-2-succinylcyclohexa-2,4-diene-1-carboxylate (R04031, EC 4.2.1.113). Catalysed by isochorismate synthase / 2-succinyl-5-enolpyruvyl-6-hydroxy-3-cyclohexene-1-carboxylate synthase / 2-succinyl-6-hydroxy-2,4-cyclohexadiene-1-carboxylate synthase / o-succinylbenzoate synthase: 103852540.
(5) 2-Succinylbenzoate => 2-Succinylbenzoyl-CoA. ATP + 2-Succinylbenzoate + CoA <=> AMP + Diphosphate + 2-Succinylbenzoyl-CoA (R04030, EC 6.2.1.26). Catalysed by o-succinylbenzoate---CoA ligase: 103840383.
(6) 2-Succinylbenzoyl-CoA => 1,4-Dihydroxy-2-naphthoyl-CoA. 2-Succinylbenzoyl-CoA <=> 1,4-Dihydroxy-2-naphthoyl-CoA + H2O (R07263, EC 4.1.3.36). Catalysed by naphthoate synthase: 103838505.
(7) 1,4-Dihydroxy-2-naphthoyl-CoA => 1,4-Dihydroxy-2-naphthoate. 1,4-Dihydroxy-2-naphthoyl-CoA + H2O <=> 1,4-Dihydroxy-2-naphthoate + CoA (R07262, EC 3.1.2.28). Catalysed by 1,4-dihydroxy-2-naphthoyl-CoA hydrolase: 103833017, 103854251, 103868682, 103871476, 103875007.
(8) 1,4-Dihydroxy-2-naphthoate => 2-Carboxy-1,4-naphthoquinone. Reaction R12254. No gene is listed for this step.
(9) 2-Carboxy-1,4-naphthoquinone + Phytyl diphosphate => 2-Phytyl-1,4-naphthoquinone. Phytyl diphosphate + 2-Carboxy-1,4-naphthoquinone <=> 2-Phytyl-1,4-naphthoquinone + Diphosphate + CO2 (R12255, EC 2.5.1.130). Catalysed by 2-carboxy-1,4-naphthoquinone phytyltransferase: 103829906.
(10) 2-Phytyl-1,4-naphthoquinone => Demethylphylloquinol. 2-Phytyl-1,4-naphthoquinone + NADPH + H+ <=> Demethylphylloquinol + NADP+ (R11061, EC 1.6.5.12). Catalysed by demethylphylloquinone reductase: 103847188.
(11) Demethylphylloquinol => Phylloquinol. Demethylphylloquinol + S-Adenosyl-L-methionine <=> Phylloquinol + S-Adenosyl-L-homocysteine (R04994, EC 2.1.1.329). Catalysed by demethylphylloquinol methyltransferase: 103835666.

[Reaction sequence 3]
(1) GTP => 2,5-Diamino-6-(5-phospho-D-ribosylamino)pyrimidin-4(3H)-one. GTP + 4 H2O <=> Formate + 2,5-Diamino-6-(5-phospho-D-ribosylamino)pyrimidin-4(3H)-one + 2 Orthophosphate (R00425, EC 3.5.4.25). Catalysed by 3,4-dihydroxy 2-butanone 4-phosphate synthase / GTP cyclohydrolase II: LOC103837523 (103837523), LOC103837892 (103837892), LOC103851554 (103851554), LOC103873853 (103873853).
(2) 2,5-Diamino-6-(5-phospho-D-ribosylamino)pyrimidin-4(3H)-one => 5-Amino-6-(5'-phosphoribosylamino)uracil. 2,5-Diamino-6-(5-phospho-D-ribosylamino)pyrimidin-4(3H)-one + H2O <=> 5-Amino-6-(5'-phosphoribosylamino)uracil + Ammonia (R03459, EC 3.5.4.26). Catalysed by diaminohydroxyphosphoribosylaminopyrimidine deaminase / 5-amino-6-(5-phosphoribosylamino)uracil reductase: 103834212, 103873252.
(3) 5-Amino-6-(5'-phosphoribosylamino)uracil => 5-Amino-6-(5'-phospho-D-ribitylamino)uracil. 5-Amino-6-(5'-phospho-D-ribitylamino)uracil + NADP+ <=> 5-Amino-6-(5'-phosphoribosylamino)uracil + NADPH + H+ (R03458, EC 1.1.1.193). Catalysed by diaminohydroxyphosphoribosylaminopyrimidine deaminase / 5-amino-6-(5-phosphoribosylamino)uracil reductase: 103834212, 103873252.
(4) 5-Amino-6-(5'-phospho-D-ribitylamino)uracil => 5-Amino-6-(1-D-ribitylamino)uracil. 5-Amino-6-(5'-phospho-D-ribitylamino)uracil + H2O <=> 5-Amino-6-(1-D-ribitylamino)uracil + Orthophosphate (R07280, EC 3.1.3.104). Catalysed by FMN hydrolase / 5-amino-6-(5-phospho-D-ribitylamino)uracil phosphatase: 103830395; 5-amino-6-(5-phospho-D-ribitylamino)uracil phosphatase: 103833856.
(5) New starting compound: D-Ribulose 5-phosphate => L-3,4-Dihydroxybutan-2-one 4-phosphate. D-Ribulose 5-phosphate <=> L-3,4-Dihydroxybutan-2-one 4-phosphate + Formate (R07281, EC 4.1.99.12). Catalysed by 3,4-dihydroxy 2-butanone 4-phosphate synthase / GTP cyclohydrolase II: LOC103837523, LOC103837892, LOC103851554, LOC103873853.
(6) 5-Amino-6-(1-D-ribitylamino)uracil + L-3,4-Dihydroxybutan-2-one 4-phosphate => 6,7-Dimethyl-8-(D-ribityl)lumazine. 5-Amino-6-(1-D-ribitylamino)uracil + L-3,4-Dihydroxybutan-2-one 4-phosphate <=> 6,7-Dimethyl-8-(D-ribityl)lumazine + 2 H2O + Orthophosphate (R04457, EC 2.5.1.78). Catalysed by 6,7-dimethyl-8-ribityllumazine synthase: 103858114, 103866118.
(7) 6,7-Dimethyl-8-(D-ribityl)lumazine => Riboflavin. 2 6,7-Dimethyl-8-(D-ribityl)lumazine <=> Riboflavin + 5-Amino-6-(1-D-ribitylamino)uracil (R00066, EC 2.5.1.9). Catalysed by riboflavin synthase: 103828149.
(8) Riboflavin => FMN. ATP + Riboflavin <=> ADP + FMN (R00549, EC 2.7.1.26). Catalysed by riboflavin kinase / FMN hydrolase: 103859068.
(9) FMN => FAD. ATP + FMN <=> Diphosphate + FAD (R00161, EC 2.7.7.2). Catalysed by FAD synthetase: 103855777.

[Reaction sequence 4]
(1) D-Fructose 6-phosphate => D-Mannose 6-phosphate. D-Mannose 6-phosphate <=> D-Fructose 6-phosphate (R00772, EC 5.3.1.8). Catalysed by mannose-6-phosphate isomerase: 103843385, PMI2 (103852367), 103870907.
(2) D-Mannose 6-phosphate <=> D-Mannose 1-phosphate (R01818, EC 5.4.2.8). Catalysed by phosphomannomutase: 103858193, 103866239, PMM (103866923).
(3) D-Mannose 1-phosphate => GDP-mannose. GTP + D-Mannose 1-phosphate <=> Diphosphate + GDP-mannose (R00885, EC 2.7.7.13). Catalysed by mannose-1-phosphate guanylyltransferase: 103830680, 103831949, 103852926, VTC1 (103857881), 103858576, 103861976, 103861979, 103864220, 103865745, 103867013.
(4) GDP-mannose <=> GDP-L-galactose (R00889, EC 5.1.3.18). Catalysed by GDP-D-mannose 3', 5'-epimerase: 103854620, GME (103874594).
(5) GDP-L-galactose => beta-L-Galactose 1-phosphate. GDP-L-galactose + D-Mannose 1-phosphate <=> beta-L-Galactose 1-phosphate + GDP-mannose (R07678, EC 2.7.7.69). Catalysed by GDP-L-galactose phosphorylase: 103834830, 103851903, 103861660, VTC2 (103866673).
(6) beta-L-Galactose 1-phosphate => L-Galactose. beta-L-Galactose 1-phosphate + H2O <=> L-Galactose + Orthophosphate (R07674, EC 3.1.3.93). Catalysed by inositol-phosphate phosphatase / L-galactose 1-phosphate phosphatase: LOC103870884 (103870884).
(7) L-Galactose => L-Galactono-1,4-lactone. L-Galactose + NAD+ <=> L-Galactono-1,4-lactone + NADH + H+ (R07675, EC 1.1.1.316). Catalysed by L-galactose dehydrogenase: 103834464, GDH (103862253).
(8) L-Galactono-1,4-lactone => Ascorbate. L-Galactono-1,4-lactone + 2 Ferricytochrome c <=> Ascorbate + 2 Ferrocytochrome c + 2 H+ (R00640, EC 1.3.2.3). Catalysed by L-galactono-1,4-lactone dehydrogenase: GLDH (103873188).

[Reaction sequence 5 (genes listed for only part of it)]
(1) GTP => Formamidopyrimidine nucleoside triphosphate. GTP + H2O <=> Formamidopyrimidine nucleoside triphosphate (R00428, EC 3.5.4.16). Catalysed by GTP cyclohydrolase IA: 103849423, 103854547, 103870684.
(2) Formamidopyrimidine nucleoside triphosphate => 2,5-Diaminopyrimidine nucleoside triphosphate. Formamidopyrimidine nucleoside triphosphate + H2O <=> 2,5-Diaminopyrimidine nucleoside triphosphate + Formate (R05046, EC 3.5.4.16). Catalysed by GTP cyclohydrolase IA: 103849423, 103854547, 103870684.
(3) 2,5-Diaminopyrimidine nucleoside triphosphate <=> 2,5-Diamino-6-(5'-triphosphoryl-3',4'-trihydroxy-2'-oxopentyl)-amino-4-oxopyrimidine (R05048, EC 3.5.4.16). Catalysed by GTP cyclohydrolase IA: 103849423, 103854547, 103870684.
(4) 2,5-Diamino-6-(5'-triphosphoryl-3',4'-trihydroxy-2'-oxopentyl)-amino-4-oxopyrimidine => 7,8-Dihydroneopterin 3'-triphosphate. 7,8-Dihydroneopterin 3'-triphosphate + H2O <=> 2,5-Diamino-6-(5'-triphosphoryl-3',4'-trihydroxy-2'-oxopentyl)-amino-4-oxopyrimidine (R04639, EC 3.5.4.16). Catalysed by GTP cyclohydrolase IA: 103849423, 103854547, 103870684.
(5) 7,8-Dihydroneopterin 3'-triphosphate => Dihydroneopterin phosphate. Reaction R04638. No gene is listed for this step.
(6) Dihydroneopterin phosphate => 7,8-Dihydroneopterin. Reaction R04621. No gene is listed for this step.
  Alternative to steps 5-6: 7,8-Dihydroneopterin 3'-triphosphate => 7,8-Dihydroneopterin. 7,8-Dihydroneopterin 3'-triphosphate + 3 H2O <=> 7,8-Dihydroneopterin + 3 Orthophosphate (R04620, EC 3.1.3.1). Catalysed by alkaline phosphatase D: 103838741.
(7) 7,8-Dihydroneopterin => 6-(Hydroxymethyl)-7,8-dihydropterin. 7,8-Dihydroneopterin <=> Glycolaldehyde + 6-(Hydroxymethyl)-7,8-dihydropterin (R03504, EC 4.1.2.25). Catalysed by 7,8-dihydroneopterin aldolase/epimerase/oxygenase: 103846016, 103870313, 103870314.
(8) 6-(Hydroxymethyl)-7,8-dihydropterin => 6-Hydroxymethyl-7,8-dihydropterin diphosphate. ATP + 6-(Hydroxymethyl)-7,8-dihydropterin <=> AMP + 6-Hydroxymethyl-7,8-dihydropterin diphosphate (R03503, EC 2.7.6.3). Catalysed by 2-amino-4-hydroxy-6-hydroxymethyldihydropteridine diphosphokinase / dihydropteroate synthase: 103853027.
(9) From the product of step 7: 6-(Hydroxymethyl)-7,8-dihydropterin => Dihydropteroate. 6-(Hydroxymethyl)-7,8-dihydropterin + 4-Aminobenzoate <=> Dihydropteroate + H2O (R03066, EC 2.5.1.15). Catalysed by 2-amino-4-hydroxy-6-hydroxymethyldihydropteridine diphosphokinase / dihydropteroate synthase: 103853027.
(10) From the product of step 8: 6-Hydroxymethyl-7,8-dihydropterin diphosphate => Dihydropteroate. 6-Hydroxymethyl-7,8-dihydropterin diphosphate + 4-Aminobenzoate <=> Diphosphate + Dihydropteroate (R03067, EC 2.5.1.15). Catalysed by 2-amino-4-hydroxy-6-hydroxymethyldihydropteridine diphosphokinase / dihydropteroate synthase: 103853027.
(11) Dihydropteroate => Dihydrofolate. ATP + Dihydropteroate + L-Glutamate <=> ADP + Orthophosphate + Dihydrofolate (R02237, EC 6.3.2.12, 6.3.2.17). Catalysed by folylpolyglutamate synthase: 103841474, 103846946, 103847770, 103850603; dihydrofolate synthase: 103827738.
(12) Dihydrofolate <=> Tetrahydrofolate. Tetrahydrofolate + NAD+ <=> Dihydrofolate + NADH + H+ (R00936, EC 1.5.1.3). Catalysed by dihydrofolate reductase / thymidylate synthase: 103836808, 103858399, 103860451, 103862355. Alternatively: Tetrahydrofolate + NADP+ <=> Dihydrofolate + NADPH + H+ (R00939, EC 1.5.1.3). Catalysed by dihydrofolate reductase / thymidylate synthase: 103836808, 103858399, 103860451, 103862355.

[Reaction sequence 6]
(1) Phytyl diphosphate + Homogentisate => 2-Methyl-6-phytylquinol. Phytyl diphosphate + Homogentisate <=> 2-Methyl-6-phytylquinol + Diphosphate + CO2 (R07500, EC 2.5.1.115). Catalysed by homogentisate phytyltransferase / homogentisate geranylgeranyltransferase: 103828352.
(2) 2-Methyl-6-phytylquinol => 2,3-Dimethyl-5-phytylquinol. 2-Methyl-6-phytylquinol + S-Adenosyl-L-methionine <=> 2,3-Dimethyl-5-phytylquinol + S-Adenosyl-L-homocysteine (R07501, EC 2.1.1.295). Catalysed by MPBQ/MSBQ methyltransferase: 103830388.
(3) 2,3-Dimethyl-5-phytylquinol <=> gamma-Tocopherol (R07502, EC 5.5.1.24). Catalysed by tocopherol cyclase: 103862197.
(4) gamma-Tocopherol => alpha-Tocopherol. S-Adenosyl-L-methionine + gamma-Tocopherol <=> S-Adenosyl-L-homocysteine + alpha-Tocopherol (R07236, EC 2.1.1.95). Catalysed by tocopherol O-methyltransferase: 103852208, 103853294.
(5) From the product of step 1: 2-Methyl-6-phytylquinol <=> delta-Tocopherol (R07503, EC 5.5.1.24). Catalysed by tocopherol cyclase: 103862197.
(6) delta-Tocopherol => beta-Tocopherol. delta-Tocopherol + S-Adenosyl-L-methionine <=> beta-Tocopherol + S-Adenosyl-L-homocysteine (R07504, EC 2.1.1.95). Catalysed by tocopherol O-methyltransferase: 103852208, 103853294.
(7) From the substrate of step 1: Geranylgeranyl diphosphate + Homogentisate => 6-Geranylgeranyl-2-methylbenzene-1,4-diol. Geranylgeranyl diphosphate + Homogentisate <=> Diphosphate + 6-Geranylgeranyl-2-methylbenzene-1,4-diol + CO2 (R10708, EC 2.5.1.116). Catalysed by homogentisate phytyltransferase / homogentisate geranylgeranyltransferase: 103828352.
(8) 6-Geranylgeranyl-2-methylbenzene-1,4-diol => 6-Geranylgeranyl-2,3-dimethylbenzene-1,4-diol. S-Adenosyl-L-methionine + 6-Geranylgeranyl-2-methylbenzene-1,4-diol <=> S-Adenosyl-L-homocysteine + 6-Geranylgeranyl-2,3-dimethylbenzene-1,4-diol (R10710, EC 2.1.1.295). Catalysed by MPBQ/MSBQ methyltransferase: 103830388.
(9) 6-Geranylgeranyl-2,3-dimethylbenzene-1,4-diol => gamma-Tocotrienol. gamma-Tocotrienol <=> 6-Geranylgeranyl-2,3-dimethylbenzene-1,4-diol (R10624, EC 5.5.1.24). Catalysed by tocopherol cyclase: 103862197.
(10) gamma-Tocotrienol => alpha-Tocotrienol. S-Adenosyl-L-methionine + gamma-Tocotrienol <=> S-Adenosyl-L-homocysteine + alpha-Tocotrienol (R10491, EC 2.1.1.95). Catalysed by tocopherol O-methyltransferase: 103852208, 103853294.
(11) From the product of step 7: 6-Geranylgeranyl-2-methylbenzene-1,4-diol => delta-Tocotrienol. delta-Tocotrienol <=> 6-Geranylgeranyl-2-methylbenzene-1,4-diol (R10623, EC 5.5.1.24). Catalysed by tocopherol cyclase: 103862197.
(12) delta-Tocotrienol => beta-Tocotrienol. S-Adenosyl-L-methionine + delta-Tocotrienol <=> S-Adenosyl-L-homocysteine + beta-Tocotrienol (R10492, EC 2.1.1.95). Catalysed by tocopherol O-methyltransferase: 103852208, 103853294.

[Reaction sequence 7 (genes listed for only part of it)]
(1) Glycine + NAD+ => ADP-5-ethyl-4-methylthiazole-2-carboxylate. NAD+ + Glycine + [Protein]-L-cysteine <=> ADP-5-ethyl-4-methylthiazole-2-carboxylate + Nicotinamide + [Protein]-dehydroalanine + 3 H2O (R10685, EC 2.4.2.60). Catalysed by cysteine-dependent adenosine diphosphate thiazole synthase: 103844930, 103851941, 103857026.
(2) ADP-5-ethyl-4-methylthiazole-2-carboxylate => 2-(2-Carboxy-4-methylthiazol-5-yl)ethyl phosphate. Reaction R10711. No gene is listed for this step.
(3) New starting compound: Aminoimidazole ribotide => 4-Amino-2-methyl-5-(phosphooxymethyl)pyrimidine. Aminoimidazole ribotide + S-Adenosyl-L-methionine <=> 4-Amino-2-methyl-5-(phosphooxymethyl)pyrimidine + 5'-Deoxyadenosine + L-Methionine + Formate + CO (R03472, EC 4.1.99.17). Catalysed by phosphomethylpyrimidine synthase: 103868019.
(4) 4-Amino-2-methyl-5-(phosphooxymethyl)pyrimidine => 4-Amino-5-hydroxymethyl-2-methylpyrimidine diphosphate. ATP + 4-Amino-2-methyl-5-(phosphooxymethyl)pyrimidine <=> ADP + 4-Amino-5-hydroxymethyl-2-methylpyrimidine diphosphate (R04509, EC 2.7.4.7). Catalysed by hydroxymethylpyrimidine kinase / phosphomethylpyrimidine kinase / thiamine-phosphate diphosphorylase: 103840813.
(5) 4-Amino-5-hydroxymethyl-2-methylpyrimidine diphosphate + 2-(2-Carboxy-4-methylthiazol-5-yl)ethyl phosphate => Thiamin monophosphate. 4-Amino-5-hydroxymethyl-2-methylpyrimidine diphosphate + 2-(2-Carboxy-4-methylthiazol-5-yl)ethyl phosphate <=> Thiamin monophosphate + Diphosphate + CO2 (R10712, EC 2.5.1.3). Catalysed by hydroxymethylpyrimidine kinase / phosphomethylpyrimidine kinase / thiamine-phosphate diphosphorylase: 103840813.
(6) Thiamin monophosphate => Thiamine. Thiamin monophosphate + H2O <=> Thiamine + Orthophosphate (R02135, EC 3.1.3.100). Catalysed by thiamine phosphate phosphatase / amino-HMP aminohydrolase: 103833758.
(7) Thiamine => Thiamin diphosphate. ATP + Thiamine <=> AMP + Thiamin diphosphate (R00619, EC 2.7.6.2). Catalysed by thiamine pyrophosphokinase: 103836640, 103844552.

[Reaction sequence 8]
(1) UMP <=> UDP. ATP + UMP <=> ADP + UDP (R00158, EC 2.7.4.14, 2.7.4.22). Catalysed by uridylate kinase: 103859763, 103869536; UMP-CMP kinase: 103837127, 103841868, 103854712, 103863071, 103874463.
(2) UDP <=> UTP. ATP + UDP <=> ADP + UTP (R00156, EC 2.7.4.6). Catalysed by nucleoside-diphosphate kinase: 103832567, 103833912, 103837465, 103839150, 103853542, 103861529, 103873747.
(3) UTP => CTP. ATP + UTP + Ammonia <=> ADP + Orthophosphate + CTP (R00571, EC 6.3.4.2). Catalysed by CTP synthase: 103828798, 103840297, 103845327, 103853347, 103858122, 103861195, 103867409, 103870238. Alternatively: ATP + UTP + L-Glutamine + H2O <=> ADP + Orthophosphate + CTP + L-Glutamate (R00573, EC 6.3.4.2). Catalysed by CTP synthase: 103828798, 103840297, 103845327, 103853347, 103858122, 103861195, 103867409, 103870238.
(4) CTP <=> CDP. ATP + CDP <=> ADP + CTP (R00570, EC 2.7.4.6). Catalysed by nucleoside-diphosphate kinase: 103832567, 103833912, 103837465, 103839150, 103853542, 103861529, 103873747.

[Reaction sequence 9]
(1) L-Aspartate => Iminoaspartate. L-Aspartate + Oxygen <=> Iminoaspartate + Hydrogen peroxide (R00481, EC 1.4.3.16). Catalysed by L-aspartate oxidase: 103846459.
(2) Iminoaspartate => Quinolinate. Quinolinate + 2 H2O + Orthophosphate <=> Iminoaspartate + Glycerone phosphate (R04292, EC 2.5.1.72). Catalysed by quinolinate synthase: 103843868.
(3) Quinolinate => Nicotinate D-ribonucleotide. Nicotinate D-ribonucleotide + Diphosphate + CO2 <=> Quinolinate + 5-Phospho-alpha-D-ribose 1-diphosphate (R03348, EC 2.4.2.19). Catalysed by nicotinate-nucleotide pyrophosphorylase (carboxylating): 103854084.
(4) Nicotinate D-ribonucleotide => Deamino-NAD+. ATP + Nicotinate D-ribonucleotide <=> Diphosphate + Deamino-NAD+ (R03005, EC 2.7.7.1, 2.7.7.18). Catalysed by nicotinamide mononucleotide adenylyltransferase: 103845023, 103856966.
(5) Deamino-NAD+ => NAD+. ATP + Deamino-NAD+ + L-Glutamine + H2O <=> AMP + Diphosphate + NAD+ + L-Glutamate (R00257, EC 6.3.5.1). Catalysed by NAD+ synthase (glutamine-hydrolysing): LOC103832617 (103832617), LOC103871059 (103871059).

[Reaction sequence 10]
(1) Pantothenate => D-4'-Phosphopantothenate. ATP + Pantothenate <=> ADP + D-4'-Phosphopantothenate (R03018, EC 2.7.1.33). Catalysed by type II pantothenate kinase: 103838510.
(2) D-4'-Phosphopantothenate => (R)-4'-Phosphopantothenoyl-L-cysteine. ATP + D-4'-Phosphopantothenate + L-Cysteine <=> AMP + Diphosphate + (R)-4'-Phosphopantothenoyl-L-cysteine (R04230, EC 6.3.2.51). Catalysed by phosphopantothenate---cysteine ligase (ATP): 103847479, 103850438.
(3) (R)-4'-Phosphopantothenoyl-L-cysteine => Pantetheine 4'-phosphate. (R)-4'-Phosphopantothenoyl-L-cysteine <=> Pantetheine 4'-phosphate + CO2 (R03269, EC 4.1.1.36). Catalysed by phosphopantothenoylcysteine decarboxylase: 103838873, 103859738, 103869618.
(4) Pantetheine 4'-phosphate => Dephospho-CoA. ATP + Pantetheine 4'-phosphate <=> Diphosphate + Dephospho-CoA (R03035, EC 2.7.7.3). Catalysed by pantetheine-phosphate adenylyltransferase: 103828407, 103837849.
(5) Dephospho-CoA => CoA. ATP + Dephospho-CoA <=> ADP + CoA (R00130, EC 2.7.1.24). Catalysed by dephospho-CoA kinase: 103829675, 103858318.

[Reaction sequence 11]
(1) Pimeloyl-[acyl-carrier protein] => 8-Amino-7-oxononanoate. Pimeloyl-[acyl-carrier protein] + L-Alanine <=> 8-Amino-7-oxononanoate + Acyl-carrier protein + CO2 (R10124, EC 2.3.1.47). Catalysed by 8-amino-7-oxononanoate synthase: 103847272.
(2) New starting compound: Pimeloyl-CoA => 8-Amino-7-oxononanoate. Pimeloyl-CoA + L-Alanine <=> 8-Amino-7-oxononanoate + CoA + CO2 (R03210, EC 2.3.1.47). Catalysed by 8-amino-7-oxononanoate synthase: 103847272.
(3) 8-Amino-7-oxononanoate => 7,8-Diaminononanoate. S-Adenosyl-L-methionine + 8-Amino-7-oxononanoate <=> S-Adenosyl-4-methylthio-2-oxobutanoate + 7,8-Diaminononanoate (R03231, EC 2.6.1.62). Catalysed by bifunctional dethiobiotin synthetase / spermidine---8-amino-7-oxononanoate transaminase: 103845194, 103856746, 103871196.
(4) 7,8-Diaminononanoate => Dethiobiotin. ATP + 7,8-Diaminononanoate + CO2 <=> ADP + Orthophosphate + Dethiobiotin (R03182, EC 6.3.3.3). Catalysed by bifunctional dethiobiotin synthetase / spermidine---8-amino-7-oxononanoate transaminase: 103845194, 103856746, 103871196.
(5) Dethiobiotin => Biotin. Dethiobiotin + Sulfur donor + 2 S-Adenosyl-L-methionine + 2 e- + 2 H+ <=> Biotin + 2 L-Methionine + 2 5'-Deoxyadenosine (R01078, EC 2.8.1.6). Catalysed by biotin synthase: 103858066, 103866710.

[Reaction sequence 12]
(1) GTP => (8S)-3',8-Cyclo-7,8-dihydroguanosine 5'-triphosphate. GTP + S-Adenosyl-L-methionine + Reduced acceptor <=> (8S)-3',8-Cyclo-7,8-dihydroguanosine 5'-triphosphate + 5'-Deoxyadenosine + L-Methionine + Acceptor (R09394, EC 4.1.99.22). Catalysed by GTP 3',8-cyclase: 103857407.
(2) (8S)-3',8-Cyclo-7,8-dihydroguanosine 5'-triphosphate => Precursor Z. (8S)-3',8-Cyclo-7,8-dihydroguanosine 5'-triphosphate + H2O <=> Precursor Z + Diphosphate (R11372, EC 4.6.1.17). Catalysed by cyclic pyranopterin monophosphate synthase: 103843784.
(3) Precursor Z => Molybdopterin. Precursor Z + 2 Thiocarboxy-[sulfur-carrier protein] <=> Molybdopterin + 2 Sulfur-carrier protein (R09395, EC 2.8.1.12). Catalysed by molybdopterin synthase catalytic subunit: 103866106, 103866742.
(4) Molybdopterin => Adenylated molybdopterin. ATP + Molybdopterin <=> Diphosphate + Adenylated molybdopterin (R09726, EC 2.7.7.75). Catalysed by gephyrin: 103856477.
(5) Adenylated molybdopterin => Molybdoenzyme molybdenum cofactor. Adenylated molybdopterin + Molybdate <=> Molybdoenzyme molybdenum cofactor + AMP + H2O (R09735, EC 2.10.1.1). Catalysed by gephyrin: 103856477.

[Reaction sequence 13]
(1) IMP => N6-(1,2-Dicarboxyethyl)-AMP. GTP + IMP + L-Aspartate <=> GDP + Orthophosphate + N6-(1,2-Dicarboxyethyl)-AMP (R01135, EC 6.3.4.4). Catalysed by adenylosuccinate synthase: 103830112, 103841669, 103863037.
(2) N6-(1,2-Dicarboxyethyl)-AMP => AMP. N6-(1,2-Dicarboxyethyl)-AMP <=> Fumarate + AMP (R01083, EC 4.3.2.2). Catalysed by adenylosuccinate lyase: 103834062, 103856372, 103860993.
(3) AMP => ADP. ATP + AMP <=> 2 ADP (R00127, EC 2.7.4.3). Catalysed by adenylate kinase: 103833738, 103837231, 103837467, 103857670, 103858450, 103858887, 103865584, 103867057, 103873752, 103874909; adenylate kinase: 103845454, 103856565.

The pathway described above: Biosynthesis of cofactors - Brassica rapa (field mustard)
KEGG pathway brp01240
Class: Pathway map
